One subsystem of Staphylococcus aureus subsp. aureus JH9 SEED model (ModelSEED/ProjectNotebooks), a genome-scale metabolic model of Staphylococcus aureus subsp. aureus JH9: 7 reactions and 8 genes.

1. L-Asparagine amidohydrolase, EC 3.5.1.1
   H2O + L-Asparagine -> NH3 + L-Aspartate  (cytosol)
   Genes: peg.220

2. L-Aspartate:2-oxoglutarate aminotransferase, EC 2.6.1.1
   2-Oxoglutarate + L-Aspartate <-> L-Glutamate + Oxaloacetate  (cytosol)
   Genes: peg.1589

3. L-Glutamate:ammonia ligase (ADP-forming), EC 6.3.1.2
   ATP + NH3 + L-Glutamate -> ADP + Phosphate + L-Glutamine + H+  (cytosol)
   Genes: peg.1262

4. L-Glutamate:ferredoxin oxidoreductase (transaminating), EC 1.4.7.1
   2 L-Glutamate + Oxidizedferredoxin <-> 2-Oxoglutarate + L-Glutamine + 2 H+ + Reducedferredoxin  (cytosol)
   Genes: peg.618

5. L-Glutamate:NAD+ oxidoreductase (deaminating), EC 1.4.1.2
   H2O + NAD + L-Glutamate <-> NADH + NH3 + 2-Oxoglutarate + H+  (cytosol)
   Genes: peg.57

6. L-Glutamate:NADP+ oxidoreductase (transaminating), EC 1.4.1.13
   NADP + 2 L-Glutamate <-> NADPH + 2-Oxoglutarate + L-Glutamine + H+  (cytosol)
   Genes: peg.1418 and peg.1417

7. L-Glutamate racemase, EC 5.1.1.3
   L-Glutamate <-> D-Glutamate  (cytosol)
   Genes: peg.335

Genes: peg.1262, peg.335, peg.618, peg.57, peg.1589, peg.220, peg.1418, peg.1417

Subsystem: Glutamine, Glutamate, Aspartate and Asparagine Biosynthesis